895 (emmaatlls/git_repository_emma): Xenobiotic tolerance
Organism: an organism or community that the file does not name
9 reactions and 4 genes.
The model file names no subsystems; reactions are grouped by the subsystem or pathway that their identifiers have in BiGG, VMH, KEGG or MetaCyc, so a group may be only a fragment of its pathway.

reaction | equation | compartment | EC | gene rule | PMID
TNTR1: TNT nitroreductase 4 Hydroxylamino 2 6 dinitrotoluene | H+ + 2 NADPH + 2 4 6 Trinitrotoluene → 4 Hydroxylamino 2 6 dinitrotoluene + H2O + 2 NADP+ | cytosol | - | OKGECE_02966 | -
TNTHAC1: 2 4 6 dinitrotoluene meisenheimer dihydrideTNT derived hydroxylamines condensation | 4 Hydroxylamino 2 6 dinitrotoluene + 2 4 6 trinitrotoluene Meisenheimer dihydride complex → N N bis 3 5 dinitrotolyl amine + H2O + Nitrite | cytosol | - | none (spontaneous) | -
DNTAep: N N bis 3 5 dinitrotolyl  amine extrusion pump | N N bis 3 5 dinitrotolyl amine [cytosol] + H+ [periplasm] → N N bis 3 5 dinitrotolyl amine [extracellular space] + H+ [cytosol] | several | - | OKGECE_01821 and OKGECE_01822 and OKGECE_01823 | -
TNTR2: TNT nitroreductase 2 Hydroxylamino 4 6 dinitrotoluene | H+ + 2 NADPH + 2 4 6 Trinitrotoluene → 2 Hydroxylamino 4 6 dinitrotoluene + H2O + 2 NADP+ | cytosol | - | OKGECE_02966 | -
TNTHAC2: 2 4 6 dinitrotoluene meisenheimer dihydrideTNT derived hydroxylamines condensation | 2 Hydroxylamino 4 6 dinitrotoluene + 2 4 6 trinitrotoluene Meisenheimer dihydride complex → N 2 methyl 3 5 dinitrophenyl 4 methyl 3 5 dinitroaniline + H2O + Nitrite | cytosol | - | none (spontaneous) | -
MDNTHAep: N  2 methyl 3 5 dinitrophenyl  4 methyl 3 5 dinitroaniline extrusion pump | N 2 methyl 3 5 dinitrophenyl 4 methyl 3 5 dinitroaniline [cytosol] + H+ [periplasm] → N 2 methyl 3 5 dinitrophenyl 4 methyl 3 5 dinitroaniline [extracellular space] + H+ [cytosol] | several | - | OKGECE_01821 and OKGECE_01822 and OKGECE_01823 | -
TNTR3: TNT nitroreductase Meisenheimer monohydride complex forming | H+ + NADPH + 2 2 4 6 Trinitrotoluene → NADP+ + 2 2 4 6 Trinitrotoluene Meisenheimer monohydride complex | cytosol | - | OKGECE_02966 | -
TNTR4: TNT nitroreductase Meisenheimer dihydride complex forming | H+ + NADPH + 2 2 4 6 Trinitrotoluene Meisenheimer monohydride complex → NADP+ + 2 2 4 6 trinitrotoluene Meisenheimer dihydride complex | cytosol | - | OKGECE_02966 | -
TNTep: 2 4 6 trinitrotoluene extrusion pump | H+ [periplasm] + 2 4 6 Trinitrotoluene [cytosol] → H+ [cytosol] + 2 4 6 Trinitrotoluene [extracellular space] | several | - | OKGECE_01821 and OKGECE_01822 and OKGECE_01823 | -

Genes: OKGECE_01821, OKGECE_01822, OKGECE_01823, OKGECE_02966